Cardiolipin Biosynthesis CL(i-13:0/i-16:0/i-24:0/i-19:0) (SMP0058503, PW059428)

Organism: Homo sapiens
Category: Disease

Summary:
Cardiolipin (CL) is an important component of the inner mitochondrial membrane where it constitutes about 20% of the total lipid composition. It is essential for the optimal function of numerous enzymes that are involved in mitochondrial energy metabolism. (Wikipedia) Cardiolipin biosynthesis occurs mainly in the mitochondria, but there also exists an alternative synthesis route for CDP-diacylglycerol that takes place in the endoplasmic reticulum. This second route may supplement this pathway. All membrane-localized enzymes are coloured dark green in the image. First, dihydroxyacetone phosphate (or glycerone phosphate) from glycolysis is used by the cytosolic enzyme glycerol-3-phosphate dehydrogenase [NAD(+)] to synthesize sn-glycerol 3-phosphate. Second, the mitochondrial outer membrane enzyme glycerol-3-phosphate acyltransferase esterifies an acyl-group to the sn-1 position of sn-glycerol 3-phosphate to form 1-acyl-sn-glycerol 3-phosphate (lysophosphatidic acid or LPA). Third, the enzyme 1-acyl-sn-glycerol-3-phosphate acyltransferase converts LPA into phosphatidic acid (PA or 1,2-diacyl-sn-glycerol 3-phosphate) by esterifying an acyl-group to the sn-2 position of the glycerol backbone. PA is then transferred to the inner mitochondrial membrane to continue cardiolipin synthesis. Fourth, magnesium-dependent phosphatidate cytidylyltransferase catalyzes the conversion of PA into CDP-diacylglycerol. Fifth, CDP-diacylglycerol--glycerol-3-phosphate 3-phosphatidyltransferase synthesizes phosphatidylglycerophosphate (PGP). Sixth, phosphatidylglycerophosphatase and protein-tyrosine phosphatase dephosphorylates PGP to form phosphatidylglycerol (PG). Last, cardiolipin synthase catalyzes the synthesis of cardiolipin by transferring a phosphatidyl group from a second CDP-diacylglycerol to PG. It requires a divalent metal cation cofactor. Newly synthesized cardiolipins undergo remodeling, a process carried out by the enzyme tafazzin. A mutated tafazzin gene disrupts this post-synthetic remodeling and causes Barth syndrome (BTHS), an X-linked human disease (PMID: 16973164). BTHS patients seem to lack acyl specificity and consequently, many potential cardiolipin species can exist (PMID: 16226238).

Proteins:
Phosphatidate cytidylyltransferase 2 (CDS2, O95674); Cardiolipin synthase (CRLS1, Q9UJA2); CDP-diacylglycerol--glycerol-3-phosphate 3-phosphatidyltransferase, mitochondrial (PGS1, Q32NB8); Glycerol-3-phosphate acyltransferase 1, mitochondrial (GPAM, Q9HCL2); Glycerol-3-phosphate dehydrogenase [NAD(+)], cytoplasmic (GPD1, P21695); Phosphatidylglycerophosphatase and protein-tyrosine phosphatase 1 (PTPMT1, Q8WUK0); 1-acyl-sn-glycerol-3-phosphate acyltransferase epsilon (AGPAT5, Q9NUQ2)

Metabolites:
CDP-DG(i-13:0/i-16:0); CDP-DG(i-24:0/i-19:0); CL(i-13:0/i-16:0/i-24:0/i-19:0); Coenzyme A; Cytidine monophosphate; Cytidine triphosphate; Dihydroxyacetone phosphate; Glycerol 3-phosphate; Hydrogen Ion; Isohexadecanoyl-CoA; Isotridecanoyl-CoA; LPA(i-13:0/0:0); NAD; NADH; PA(i-13:0/i-16:0); PG(i-13:0/i-16:0); PGP(i-13:0/i-16:0); Phosphate; Pyrophosphate; Water

Steps:
1. NADH + Dihydroxyacetone phosphate + Hydrogen Ion => NAD + Glycerol 3-phosphate; catalysed by Glycerol-3-phosphate dehydrogenase [NAD(+)], cytoplasmic (GPD1)
2. Isotridecanoyl-CoA + Glycerol 3-phosphate => Coenzyme A + LPA(i-13:0/0:0); catalysed by Glycerol-3-phosphate acyltransferase 1, mitochondrial (GPAM)
3. LPA(i-13:0/0:0) + Isohexadecanoyl-CoA => Coenzyme A + PA(i-13:0/i-16:0); catalysed by 1-acyl-sn-glycerol-3-phosphate acyltransferase epsilon (AGPAT5)
4. PA(i-13:0/i-16:0) + Cytidine triphosphate => CDP-DG(i-13:0/i-16:0) + Pyrophosphate; catalysed by Phosphatidate cytidylyltransferase 2 (CDS2); EC 2.7.7.41
5. CDP-DG(i-13:0/i-16:0) + Glycerol 3-phosphate => Cytidine monophosphate + PGP(i-13:0/i-16:0); catalysed by CDP-diacylglycerol--glycerol-3-phosphate 3-phosphatidyltransferase, mitochondrial (PGS1); EC 2.7.8.5
6. Water + PGP(i-13:0/i-16:0) => PG(i-13:0/i-16:0) + Phosphate; catalysed by Phosphatidylglycerophosphatase and protein-tyrosine phosphatase 1 (PTPMT1)
7. PG(i-13:0/i-16:0) + CDP-DG(i-24:0/i-19:0) => Cytidine monophosphate + CL(i-13:0/i-16:0/i-24:0/i-19:0); catalysed by Cardiolipin synthase (CRLS1)

Linked pathways:
Glycolysis via Dihydroxyacetone phosphate

References:
PMID 16678169, PMID 21173190, PMID 22409430, PMID 18238778, PMID 16460752, PMID 24549054, PMID 7772607, PMID 14702039, PMID 17974005